modelKMX_PHO (edkerk/pcSecYeastSpecies): Transport (part 20 of 101)
Organism: an organism or community that the file does not name
21476 reactions and 269 genes.
The model file names no subsystems; reactions are grouped by the subsystem or pathway that their identifiers have in BiGG, VMH, KEGG or MetaCyc, so a group may be only a fragment of its pathway.

- allantoin [extracellular] → allantoin [cytoplasm]. diffusion: allantoin [e]=>[c], encoded by KLMA_10386.
- allantoin [extracellular] → allantoin [cytoplasm]. diffusion: allantoin [e]=>[c], encoded by KLMA_70384.
- allantoin [extracellular] → allantoin [cytoplasm]. diffusion: allantoin [e]=>[c], encoded by KLMA_80006.
- allantoin [extracellular] → allantoin [cytoplasm]. diffusion: allantoin [e]=>[c], encoded by KLMA_80007.
- allantoin [extracellular] → allantoin [cytoplasm]. diffusion: allantoin [e]=>[c], encoded by KLMA_10102.
- allantoin [extracellular] → allantoin [cytoplasm]. diffusion: allantoin [e]=>[c], encoded by KLMA_70424.
- allantoin [extracellular] → allantoin [cytoplasm]. diffusion: allantoin [e]=>[c], encoded by KLMA_80233.
- allantoin [extracellular] → allantoin [cytoplasm]. diffusion: allantoin [e]=>[c], encoded by KLMA_70152.
- allantoin [extracellular] → allantoin [cytoplasm]. diffusion: allantoin [e]=>[c], encoded by KLMA_80122.
- allantoin [extracellular] → allantoin [cytoplasm]. diffusion: allantoin [e]=>[c], encoded by KLMA_40123.
- allantoin [extracellular] → allantoin [cytoplasm]. diffusion: allantoin [e]=>[c], encoded by KLMA_10005.
- alpha-D-glucosamine 6-phosphate [extracellular] ⇌ alpha-D-glucosamine 6-phosphate [cytoplasm]. diffusion: alpha-D-glucosamine 6-phosphate[e]<=>[c], no gene assigned.
- ammonium [extracellular] → ammonium [cytoplasm]. diffusion: ammonium [e]<=>[c], encoded by KLMA_20009.
- ammonium [cytoplasm] → ammonium [extracellular]. diffusion: ammonium [e]<=>[c], encoded by KLMA_20009.
- ammonium [extracellular] → ammonium [cytoplasm]. diffusion: ammonium [e]<=>[c], encoded by KLMA_20099.
- ammonium [cytoplasm] → ammonium [extracellular]. diffusion: ammonium [e]<=>[c], encoded by KLMA_20099.
- ammonium [extracellular] → ammonium [cytoplasm]. diffusion: ammonium [e]<=>[c], encoded by KLMA_70455.
- ammonium [cytoplasm] → ammonium [extracellular]. diffusion: ammonium [e]<=>[c], encoded by KLMA_70455.
- ammonium [extracellular] → ammonium [cytoplasm]. diffusion: ammonium [e]<=>[c], encoded by KLMA_20586.
- ammonium [cytoplasm] → ammonium [extracellular]. diffusion: ammonium [e]<=>[c], encoded by KLMA_20586.
- ammonium [extracellular] → ammonium [cytoplasm]. diffusion: ammonium [e]<=>[c], encoded by KLMA_20587.
- ammonium [cytoplasm] → ammonium [extracellular]. diffusion: ammonium [e]<=>[c], encoded by KLMA_20587.
- ammonium [extracellular] → ammonium [cytoplasm]. diffusion: ammonium [e]<=>[c], encoded by KLMA_20766.
- ammonium [cytoplasm] → ammonium [extracellular]. diffusion: ammonium [e]<=>[c], encoded by KLMA_20766.
- ammonium [extracellular] → ammonium [cytoplasm]. diffusion: ammonium [e]<=>[c], encoded by KLMA_70289.
- ammonium [cytoplasm] → ammonium [extracellular]. diffusion: ammonium [e]<=>[c], encoded by KLMA_70289.
- ammonium [mitochondrion] ⇌ ammonium [cytoplasm]. diffusion: ammonium [m]<=>[c], no gene assigned.
- ATP [extracellular] → ATP [cytoplasm]. diffusion: ATP [e]<=>[c], encoded by KLMA_30234.
- ATP [cytoplasm] → ATP [extracellular]. diffusion: ATP [e]<=>[c], encoded by KLMA_30234.
- ATP [extracellular] → ATP [cytoplasm]. diffusion: ATP [e]<=>[c], encoded by KLMA_20691.
- ATP [cytoplasm] → ATP [extracellular]. diffusion: ATP [e]<=>[c], encoded by KLMA_20691.
- ATP [extracellular] → ATP [cytoplasm]. diffusion: ATP [e]<=>[c], encoded by KLMA_60040.
- ATP [cytoplasm] → ATP [extracellular]. diffusion: ATP [e]<=>[c], encoded by KLMA_60040.
- ATP [extracellular] → ATP [cytoplasm]. diffusion: ATP [e]<=>[c], encoded by KLMA_20459.
- ATP [cytoplasm] → ATP [extracellular]. diffusion: ATP [e]<=>[c], encoded by KLMA_20459.
- ATP [extracellular] → ATP [cytoplasm]. diffusion: ATP [e]<=>[c], encoded by KLMA_80367.
- ATP [cytoplasm] → ATP [extracellular]. diffusion: ATP [e]<=>[c], encoded by KLMA_80367.
- ATP [extracellular] → ATP [cytoplasm]. diffusion: ATP [e]<=>[c], encoded by KLMA_50592.
- ATP [cytoplasm] → ATP [extracellular]. diffusion: ATP [e]<=>[c], encoded by KLMA_50592.
- ATP [extracellular] → ATP [cytoplasm]. diffusion: ATP [e]<=>[c], encoded by KLMA_10712.
- ATP [cytoplasm] → ATP [extracellular]. diffusion: ATP [e]<=>[c], encoded by KLMA_10712.
- ATP [extracellular] → ATP [cytoplasm]. diffusion: ATP [e]<=>[c], encoded by KLMA_50274.
- ATP [cytoplasm] → ATP [extracellular]. diffusion: ATP [e]<=>[c], encoded by KLMA_50274.
- beta-alanine [extracellular] → beta-alanine [cytoplasm]. diffusion: beta-alanine [e]=>[c], encoded by KLMA_40152.
- beta-alanine [extracellular] → beta-alanine [cytoplasm]. diffusion: beta-alanine [e]=>[c], encoded by KLMA_10689.
- beta-alanine [extracellular] → beta-alanine [cytoplasm]. diffusion: beta-alanine [e]=>[c], encoded by KLMA_50112.
- beta-alanine [extracellular] → beta-alanine [cytoplasm]. diffusion: beta-alanine [e]=>[c], encoded by KLMA_70218.
- beta-alanine [extracellular] → beta-alanine [cytoplasm]. diffusion: beta-alanine [e]=>[c], encoded by KLMA_10527.
- beta-alanine [extracellular] → beta-alanine [cytoplasm]. diffusion: beta-alanine [e]=>[c], encoded by KLMA_80235.
- bicarbonate [mitochondrion] → bicarbonate [cytoplasm]. diffusion: bicarbonate [m]=>[c], encoded by KLMA_30208.
- bicarbonate [cytoplasm] + sulphate [extracellular] → sulphate [cytoplasm] + bicarbonate [extracellular]. antiport: bicarbonate, sulphate [c]<=>[e], encoded by KLMA_70436.
- sulphate [cytoplasm] + bicarbonate [extracellular] → bicarbonate [cytoplasm] + sulphate [extracellular]. antiport: bicarbonate, sulphate [c]<=>[e], encoded by KLMA_70436.
- bicarbonate [cytoplasm] + sulphate [extracellular] → sulphate [cytoplasm] + bicarbonate [extracellular]. antiport: bicarbonate, sulphate [c]<=>[e], encoded by KLMA_40147.
- sulphate [cytoplasm] + bicarbonate [extracellular] → bicarbonate [cytoplasm] + sulphate [extracellular]. antiport: bicarbonate, sulphate [c]<=>[e], encoded by KLMA_40147.
- bicarbonate [cytoplasm] → bicarbonate [extracellular]. diffusion: bicarbonate [e]<=>[c], encoded by KLMA_20691.
- bicarbonate [extracellular] → bicarbonate [cytoplasm]. diffusion: bicarbonate [e]<=>[c], encoded by KLMA_20691.
- bicarbonate [cytoplasm] → bicarbonate [extracellular]. diffusion: bicarbonate [e]<=>[c], encoded by KLMA_60040.
- bicarbonate [extracellular] → bicarbonate [cytoplasm]. diffusion: bicarbonate [e]<=>[c], encoded by KLMA_60040.
- bicarbonate [cytoplasm] → bicarbonate [extracellular]. diffusion: bicarbonate [e]<=>[c], encoded by KLMA_20459.
- bicarbonate [extracellular] → bicarbonate [cytoplasm]. diffusion: bicarbonate [e]<=>[c], encoded by KLMA_20459.
- bicarbonate [cytoplasm] → bicarbonate [extracellular]. diffusion: bicarbonate [e]<=>[c], encoded by KLMA_80367.
- bicarbonate [extracellular] → bicarbonate [cytoplasm]. diffusion: bicarbonate [e]<=>[c], encoded by KLMA_80367.
- bicarbonate [cytoplasm] → bicarbonate [extracellular]. diffusion: bicarbonate [e]<=>[c], encoded by KLMA_50592.
- bicarbonate [extracellular] → bicarbonate [cytoplasm]. diffusion: bicarbonate [e]<=>[c], encoded by KLMA_50592.
- bicarbonate [cytoplasm] → bicarbonate [extracellular]. diffusion: bicarbonate [e]<=>[c], encoded by KLMA_10712.
- bicarbonate [extracellular] → bicarbonate [cytoplasm]. diffusion: bicarbonate [e]<=>[c], encoded by KLMA_10712.
- bicarbonate [cytoplasm] → bicarbonate [extracellular]. diffusion: bicarbonate [e]<=>[c], encoded by KLMA_50274.
- bicarbonate [extracellular] → bicarbonate [cytoplasm]. diffusion: bicarbonate [e]<=>[c], encoded by KLMA_50274.
- H+ [extracellular] + sulphate [extracellular] → H+ [cytoplasm] + sulphate [cytoplasm]. symport: H+, sulphate [e]=>[c], encoded by KLMA_70436.
- sulphate [cytoplasm] + formate [extracellular] → formate [cytoplasm] + sulphate [extracellular]. antiport: formate, sulphate [c]<=>[e], encoded by KLMA_70436.
- formate [cytoplasm] + sulphate [extracellular] → sulphate [cytoplasm] + formate [extracellular]. antiport: formate, sulphate [c]<=>[e], encoded by KLMA_70436.
- sulphate [cytoplasm] + formate [extracellular] → formate [cytoplasm] + sulphate [extracellular]. antiport: formate, sulphate [c]<=>[e], encoded by KLMA_40147.
- formate [cytoplasm] + sulphate [extracellular] → sulphate [cytoplasm] + formate [extracellular]. antiport: formate, sulphate [c]<=>[e], encoded by KLMA_40147.
- formate [extracellular] → formate [cytoplasm]. diffusion: formate [e]<=>[c], encoded by KLMA_20691.
- formate [cytoplasm] → formate [mitochondrion]. diffusion: formate [c]<=>[m], encoded by KLMA_60040.
- formate [mitochondrion] → formate [cytoplasm]. diffusion: formate [c]<=>[m], encoded by KLMA_60040.
- formate [cytoplasm] → formate [extracellular]. diffusion: formate [e]<=>[c], encoded by KLMA_20691.
- formate [extracellular] → formate [cytoplasm]. diffusion: formate [e]<=>[c], encoded by KLMA_60040.
- formate [cytoplasm] → formate [extracellular]. diffusion: formate [e]<=>[c], encoded by KLMA_60040.
- formate [extracellular] → formate [cytoplasm]. diffusion: formate [e]<=>[c], encoded by KLMA_60323.
- formate [cytoplasm] → formate [extracellular]. diffusion: formate [e]<=>[c], encoded by KLMA_60323.
- formate [extracellular] → formate [cytoplasm]. diffusion: formate [e]<=>[c], encoded by KLMA_20423.
- formate [cytoplasm] → formate [extracellular]. diffusion: formate [e]<=>[c], encoded by KLMA_20423.
- formate [extracellular] → formate [cytoplasm]. diffusion: formate [e]<=>[c], encoded by KLMA_20459.
- formate [cytoplasm] → formate [extracellular]. diffusion: formate [e]<=>[c], encoded by KLMA_20459.
- formate [extracellular] → formate [cytoplasm]. diffusion: formate [e]<=>[c], encoded by KLMA_80367.
- formate [cytoplasm] → formate [extracellular]. diffusion: formate [e]<=>[c], encoded by KLMA_80367.
- formate [extracellular] → formate [cytoplasm]. diffusion: formate [e]<=>[c], encoded by KLMA_50592.
- formate [cytoplasm] → formate [extracellular]. diffusion: formate [e]<=>[c], encoded by KLMA_50592.
- formate [extracellular] → formate [cytoplasm]. diffusion: formate [e]<=>[c], encoded by KLMA_10712.
- formate [cytoplasm] → formate [extracellular]. diffusion: formate [e]<=>[c], encoded by KLMA_10712.
- formate [extracellular] → formate [cytoplasm]. diffusion: formate [e]<=>[c], encoded by KLMA_50274.
- formate [cytoplasm] → formate [extracellular]. diffusion: formate [e]<=>[c], encoded by KLMA_50274.
- formate [mitochondrion] → formate [cytoplasm]. diffusion: formate [m]=>[c], encoded by KLMA_30208.
- sulphate [cytoplasm] + H+ [extracellular] → H+ [cytoplasm] + sulphate [extracellular]. antiport: H+ vs sulphate [e]<=>[c], encoded by KLMA_70354.
- H+ [extracellular] + sulphate [extracellular] → H+ [cytoplasm] + sulphate [cytoplasm]. symport: H+, sulphate [e]=>[c], encoded by KLMA_40147.
- sulphate [cytoplasm] + H+ [extracellular] → H+ [cytoplasm] + sulphate [extracellular]. antiport: H+ vs sulphate [e]<=>[c], encoded by KLMA_60531.
- H+ [cytoplasm] + sulphate [extracellular] → sulphate [cytoplasm] + H+ [extracellular]. antiport: H+ vs sulphate [e]<=>[c], encoded by KLMA_70354.
- sulphate [cytoplasm] + H+ [extracellular] → H+ [cytoplasm] + sulphate [extracellular]. antiport: H+ vs sulphate [e]<=>[c], encoded by KLMA_30093.
- H+ [cytoplasm] + sulphate [extracellular] → sulphate [cytoplasm] + H+ [extracellular]. antiport: H+ vs sulphate [e]<=>[c], encoded by KLMA_60531.
- sulphate [cytoplasm] + H+ [extracellular] → H+ [cytoplasm] + sulphate [extracellular]. antiport: H+ vs sulphate [e]<=>[c], encoded by KLMA_20795.
- H+ [cytoplasm] + sulphate [extracellular] → sulphate [cytoplasm] + H+ [extracellular]. antiport: H+ vs sulphate [e]<=>[c], encoded by KLMA_30093.
- sulphate [cytoplasm] + H+ [extracellular] → H+ [cytoplasm] + sulphate [extracellular]. antiport: H+ vs sulphate [e]<=>[c], encoded by KLMA_50433.
- H+ [cytoplasm] + sulphate [extracellular] → sulphate [cytoplasm] + H+ [extracellular]. antiport: H+ vs sulphate [e]<=>[c], encoded by KLMA_20795.
- sulphate [cytoplasm] + H+ [extracellular] → H+ [cytoplasm] + sulphate [extracellular]. antiport: H+ vs sulphate [e]<=>[c], encoded by KLMA_80068.
- H+ [cytoplasm] + sulphate [extracellular] → sulphate [cytoplasm] + H+ [extracellular]. antiport: H+ vs sulphate [e]<=>[c], encoded by KLMA_50433.
- sulphate [cytoplasm] → sulphate [extracellular]. diffusion: sulphate [e]<=>[c], encoded by KLMA_40147.
- H+ [cytoplasm] + sulphate [extracellular] → sulphate [cytoplasm] + H+ [extracellular]. antiport: H+ vs sulphate [e]<=>[c], encoded by KLMA_80068.
- sulphate [cytoplasm] → sulphate [extracellular]. diffusion: sulphate [e]<=>[c], encoded by KLMA_20691.
- sulphate [extracellular] → sulphate [cytoplasm]. diffusion: sulphate [e]<=>[c], encoded by KLMA_40147.
- sulphate [cytoplasm] → sulphate [extracellular]. diffusion: sulphate [e]<=>[c], encoded by KLMA_20368.
- sulphate [extracellular] → sulphate [cytoplasm]. diffusion: sulphate [e]<=>[c], encoded by KLMA_20691.
- sulphate [cytoplasm] → sulphate [extracellular]. diffusion: sulphate [e]<=>[c], encoded by KLMA_20505.
- sulphate [extracellular] → sulphate [cytoplasm]. diffusion: sulphate [e]<=>[c], encoded by KLMA_20368.
- sulphate [cytoplasm] → sulphate [extracellular]. diffusion: sulphate [e]<=>[c], encoded by KLMA_10598.
- sulphate [extracellular] → sulphate [cytoplasm]. diffusion: sulphate [e]<=>[c], encoded by KLMA_20505.
- sulphate [cytoplasm] → sulphate [extracellular]. diffusion: sulphate [e]<=>[c], encoded by KLMA_20459.
- sulphate [extracellular] → sulphate [cytoplasm]. diffusion: sulphate [e]<=>[c], encoded by KLMA_10598.
- sulphate [cytoplasm] → sulphate [extracellular]. diffusion: sulphate [e]<=>[c], encoded by KLMA_80367.
- sulphate [extracellular] → sulphate [cytoplasm]. diffusion: sulphate [e]<=>[c], encoded by KLMA_20459.
- sulphate [cytoplasm] → sulphate [extracellular]. diffusion: sulphate [e]<=>[c], encoded by KLMA_50592.
- sulphate [extracellular] → sulphate [cytoplasm]. diffusion: sulphate [e]<=>[c], encoded by KLMA_80367.
- sulphate [cytoplasm] → sulphate [extracellular]. diffusion: sulphate [e]<=>[c], encoded by KLMA_10712.
- sulphate [extracellular] → sulphate [cytoplasm]. diffusion: sulphate [e]<=>[c], encoded by KLMA_50592.
- sulphate [cytoplasm] → sulphate [extracellular]. diffusion: sulphate [e]<=>[c], encoded by KLMA_50274.
- sulphate [extracellular] → sulphate [cytoplasm]. diffusion: sulphate [e]<=>[c], encoded by KLMA_10712.
- sulphate [extracellular] → sulphate [cytoplasm]. diffusion: sulphate [e]<=>[c], encoded by KLMA_50274.
- butanoyl-CoA [cytoplasm] ⇌ butanoyl-CoA [mitochondrion]. diffusion: butanoyl-CoA [c]<=>[m], no gene assigned.
- butyrate [extracellular] ⇌ butyrate [cytoplasm]. diffusion: butyrate[e]<=>[c], no gene assigned.
- CO2 [extracellular] ⇌ CO2 [cytoplasm]. diffusion: carbon dioxide [e]<=>[c], no gene assigned.
- CO2 [mitochondrion] ⇌ CO2 [cytoplasm]. diffusion: carbon dioxide [m]<=>[c], no gene assigned.
- D-glucosamine [extracellular] → D-glucosamine [cytoplasm]. diffusion: D-glucosamine [e]=>[c], no gene assigned.
- dihydroxyacetone phosphate [cytoplasm] ⇌ dihydroxyacetone phosphate [mitochondrion]. diffusion: dihydroxyacetone phosphate [c]<=>[m], no gene assigned.
- ethyl acetate [cytoplasm] → ethyl acetate [extracellular]. diffusion: ethyl acetate [c]=>[e], no gene assigned.
- fecosterol [cytoplasm] ⇌ fecosterol[endoplasmic reticulum]. diffusion: fecosterol [c]<=>[r], no gene assigned.
- G00006 [cytoplasm] ⇌ G00006[endoplasmic reticulum]. diffusion: G00006 [c]<=>[r], no gene assigned.
- G00009 [cytoplasm] ⇌ G00009[endoplasmic reticulum]. diffusion: G00009 [c]<=>[r], no gene assigned.
- G10617 [cytoplasm] ⇌ G10617[endoplasmic reticulum]. diffusion: G10617 [c]<=>[r], no gene assigned.
- glutathione disulfide [extracellular] → glutathione disulfide [cytoplasm]. diffusion: glutathione disulfide[e]=>[c], no gene assigned.
- glutathione [extracellular] → glutathione [cytoplasm]. diffusion: glutathione[e]=>[c], encoded by KLMA_20004.
- glycolaldehyde [extracellular] ⇌ glycolaldehyde [cytoplasm]. diffusion: glycolaldehyde [e]<=>[c], no gene assigned.
- glyoxylate [cytoplasm] ⇌ glyoxylate [extracellular]. diffusion: glyoxylate[c]<=>[e], no gene assigned.
- GTP [cytoplasm] → GTP [mitochondrion]. diffusion: GTP [c]<=>[m], encoded by KLMA_60040.
- GTP [mitochondrion] → GTP [cytoplasm]. diffusion: GTP [c]<=>[m], encoded by KLMA_60040.
- GTP [mitochondrion] → GTP [cytoplasm]. diffusion: GTP [m]=>[c], encoded by KLMA_30208.
- 2 H+ [cytoplasm] → 2 H+ [extracellular]. diffusion: H+ [c]=>[e], encoded by KLMA_90003.
- H+ [cytoplasm] → H+ [extracellular]. diffusion: H+ [e]<=>[c], encoded by KLMA_20691.
- H+ [extracellular] → H+ [cytoplasm]. diffusion: H+ [e]<=>[c], encoded by KLMA_20691.
- H+ [cytoplasm] → H+ [extracellular]. diffusion: H+ [e]<=>[c], encoded by KLMA_20459.
- H+ [extracellular] → H+ [cytoplasm]. diffusion: H+ [e]<=>[c], encoded by KLMA_20459.
- H+ [cytoplasm] → H+ [extracellular]. diffusion: H+ [e]<=>[c], encoded by KLMA_80367.
- H+ [extracellular] → H+ [cytoplasm]. diffusion: H+ [e]<=>[c], encoded by KLMA_80367.
- H+ [cytoplasm] → H+ [extracellular]. diffusion: H+ [e]<=>[c], encoded by KLMA_50592.
- H+ [extracellular] → H+ [cytoplasm]. diffusion: H+ [e]<=>[c], encoded by KLMA_50592.
- H+ [cytoplasm] → H+ [extracellular]. diffusion: H+ [e]<=>[c], encoded by KLMA_10712.
- H+ [extracellular] → H+ [cytoplasm]. diffusion: H+ [e]<=>[c], encoded by KLMA_10712.
- H+ [cytoplasm] → H+ [extracellular]. diffusion: H+ [e]<=>[c], encoded by KLMA_50274.
- H+ [extracellular] → H+ [cytoplasm]. diffusion: H+ [e]<=>[c], encoded by KLMA_50274.
- H2O [extracellular] → H2O [cytoplasm]. diffusion: H2O [e]<=>[c], encoded by KLMA_30348.
- H2O [cytoplasm] → H2O [extracellular]. diffusion: H2O [e]<=>[c], encoded by KLMA_30348.
- H2O [extracellular] → H2O [cytoplasm]. diffusion: H2O [e]<=>[c], encoded by KLMA_50447.
- H2O [cytoplasm] → H2O [extracellular]. diffusion: H2O [e]<=>[c], encoded by KLMA_50447.
- H2O [mitochondrion] ⇌ H2O [cytoplasm]. diffusion: H2O [m]<=>[c], no gene assigned.
- isoamyl acetate [cytoplasm] ⇌ isoamyl acetate [extracellular]. diffusion: isoamyl acetate[c]<=>[e], no gene assigned.
- isoamylol [cytoplasm] ⇌ isoamylol [extracellular]. diffusion: isoamylol [c]<=>[e], no gene assigned.
- isoamylol [cytoplasm] ⇌ isoamylol [mitochondrion]. diffusion: isoamylol[c]<=>[m], no gene assigned.
- isobutanol [cytoplasm] ⇌ isobutanol [extracellular]. diffusion: isobutanol[c]<=>[e], no gene assigned.
- isobutanol [cytoplasm] ⇌ isobutanol [mitochondrion]. diffusion: isobutanol[c]<=>[m], no gene assigned.
- isobutyl acetate [cytoplasm] → isobutyl acetate [extracellular]. diffusion: isobutyl acetate [c]=>[e], no gene assigned.
- isobutyraldehyde [cytoplasm] ⇌ isobutyraldehyde [extracellular]. diffusion: isobutyraldehyde [c]<=>[e], no gene assigned.
- L-arabinitol [extracellular] ⇌ L-arabinitol [cytoplasm]. diffusion: L-arabinitol[e]<=>[c], no gene assigned.
- L-glucitol [extracellular] ⇌ L-glucitol [cytoplasm]. diffusion: L-glucitol[e]<=>[c], no gene assigned.
- L-glycine [mitochondrion] ⇌ L-glycine [cytoplasm]. diffusion: L-glycine [m]<=>[c], no gene assigned.
- ATP [cytoplasm] + H2O [cytoplasm] + L-glycine [cytoplasm] → H+ [cytoplasm] + ADP [cytoplasm] + phosphate [cytoplasm] + L-glycine [extracellular]. active diffusion: L-glycine [c]=>[e], encoded by KLMA_20471.
- ATP [cytoplasm] + H2O [cytoplasm] + L-glycine [extracellular] → H+ [cytoplasm] + ADP [cytoplasm] + phosphate [cytoplasm] + L-glycine [cytoplasm]. active diffusion: L-glycine [e]=>[c], encoded by KLMA_10655.
- ATP [cytoplasm] + H2O [cytoplasm] + L-glycine [cytoplasm] → H+ [cytoplasm] + ADP [cytoplasm] + phosphate [cytoplasm] + L-glycine [extracellular]. active diffusion: L-glycine [c]=>[e], encoded by KLMA_10655.
- ATP [cytoplasm] + H2O [cytoplasm] + L-glycine [extracellular] → H+ [cytoplasm] + ADP [cytoplasm] + phosphate [cytoplasm] + L-glycine [cytoplasm]. active diffusion: L-glycine [e]=>[c], encoded by KLMA_40244.
- ATP [cytoplasm] + H2O [cytoplasm] + L-glycine [cytoplasm] → H+ [cytoplasm] + ADP [cytoplasm] + phosphate [cytoplasm] + L-glycine [extracellular]. active diffusion: L-glycine [c]=>[e], encoded by KLMA_40244.
- ATP [cytoplasm] + H2O [cytoplasm] + L-glycine [extracellular] → H+ [cytoplasm] + ADP [cytoplasm] + phosphate [cytoplasm] + L-glycine [cytoplasm]. active diffusion: L-glycine [e]=>[c], encoded by KLMA_40245.
- ATP [cytoplasm] + H2O [cytoplasm] + L-glycine [cytoplasm] → H+ [cytoplasm] + ADP [cytoplasm] + phosphate [cytoplasm] + L-glycine [extracellular]. active diffusion: L-glycine [c]=>[e], encoded by KLMA_40245.
- ATP [cytoplasm] + H2O [cytoplasm] + L-glycine [extracellular] → H+ [cytoplasm] + ADP [cytoplasm] + phosphate [cytoplasm] + L-glycine [cytoplasm]. active diffusion: L-glycine [e]=>[c], encoded by KLMA_10653.
- ATP [cytoplasm] + H2O [cytoplasm] + L-glycine [cytoplasm] → H+ [cytoplasm] + ADP [cytoplasm] + phosphate [cytoplasm] + L-glycine [extracellular]. active diffusion: L-glycine [c]=>[e], encoded by KLMA_10653.
- H+ [extracellular] + L-glycine [extracellular] → H+ [cytoplasm] + L-glycine [cytoplasm]. symport: H+, L-glycine [e]=>[c], encoded by KLMA_50040.
- L-glycine [cytoplasm] + H+ [extracellular] → H+ [cytoplasm] + L-glycine [extracellular]. antiport: H+ vs L-glycine [e]<=>[c], encoded by KLMA_30001.
- H+ [extracellular] + L-glycine [extracellular] → H+ [cytoplasm] + L-glycine [cytoplasm]. symport: H+, L-glycine [e]=>[c], encoded by KLMA_20833.
- L-glycine [cytoplasm] + H+ [extracellular] → H+ [cytoplasm] + L-glycine [extracellular]. antiport: H+ vs L-glycine [e]<=>[c], encoded by KLMA_50001.
- H+ [extracellular] + L-glycine [extracellular] → H+ [cytoplasm] + L-glycine [cytoplasm]. symport: H+, L-glycine [e]=>[c], encoded by KLMA_50637.
- L-glycine [cytoplasm] + H+ [extracellular] → H+ [cytoplasm] + L-glycine [extracellular]. antiport: H+ vs L-glycine [e]<=>[c], encoded by KLMA_50327.
- H+ [extracellular] + L-glycine [extracellular] → H+ [cytoplasm] + L-glycine [cytoplasm]. symport: H+, L-glycine [e]=>[c], encoded by KLMA_10106.
- L-glycine [cytoplasm] + H+ [extracellular] → H+ [cytoplasm] + L-glycine [extracellular]. antiport: H+ vs L-glycine [e]<=>[c], encoded by KLMA_60558.
- H+ [extracellular] + L-glycine [extracellular] → H+ [cytoplasm] + L-glycine [cytoplasm]. symport: H+, L-glycine [e]=>[c], encoded by KLMA_60074.
- L-glycine [cytoplasm] + H+ [extracellular] → H+ [cytoplasm] + L-glycine [extracellular]. antiport: H+ vs L-glycine [e]<=>[c], encoded by KLMA_70001.
- H+ [extracellular] + L-glycine [extracellular] → H+ [cytoplasm] + L-glycine [cytoplasm]. symport: H+, L-glycine [e]=>[c], encoded by KLMA_10394.
- L-glycine [cytoplasm] + H+ [extracellular] → H+ [cytoplasm] + L-glycine [extracellular]. antiport: H+ vs L-glycine [e]<=>[c], encoded by KLMA_20366.
- H+ [extracellular] + L-glycine [extracellular] → H+ [cytoplasm] + L-glycine [cytoplasm]. symport: H+, L-glycine [e]=>[c], encoded by KLMA_10071.
- L-glycine [cytoplasm] + H+ [extracellular] → H+ [cytoplasm] + L-glycine [extracellular]. antiport: H+ vs L-glycine [e]<=>[c], encoded by KLMA_30073.
- H+ [extracellular] + L-glycine [extracellular] → H+ [cytoplasm] + L-glycine [cytoplasm]. symport: H+, L-glycine [e]=>[c], encoded by KLMA_80054.
- L-glycine [cytoplasm] + H+ [extracellular] → H+ [cytoplasm] + L-glycine [extracellular]. antiport: H+ vs L-glycine [e]<=>[c], encoded by KLMA_80416.
- H+ [extracellular] + L-glycine [extracellular] → H+ [cytoplasm] + L-glycine [cytoplasm]. symport: H+, L-glycine [e]=>[c], encoded by KLMA_30509.
- L-glycine [cytoplasm] + H+ [extracellular] → H+ [cytoplasm] + L-glycine [extracellular]. antiport: H+ vs L-glycine [e]<=>[c], encoded by KLMA_50233.
- H+ [extracellular] + L-glycine [extracellular] → H+ [cytoplasm] + L-glycine [cytoplasm]. symport: H+, L-glycine [e]=>[c], encoded by KLMA_10107.
- L-glycine [cytoplasm] + H+ [extracellular] → H+ [cytoplasm] + L-glycine [extracellular]. antiport: H+ vs L-glycine [e]<=>[c], encoded by KLMA_30276.
- H+ [extracellular] + L-glycine [extracellular] → H+ [cytoplasm] + L-glycine [cytoplasm]. symport: H+, L-glycine [e]=>[c], encoded by KLMA_80416.
- L-glycine [cytoplasm] + H+ [extracellular] → H+ [cytoplasm] + L-glycine [extracellular]. antiport: H+ vs L-glycine [e]<=>[c], encoded by KLMA_80174.
- H+ [extracellular] + L-glycine [extracellular] → H+ [cytoplasm] + L-glycine [cytoplasm]. symport: H+, L-glycine [e]=>[c], encoded by KLMA_70214.
- L-glycine [cytoplasm] + H+ [extracellular] → H+ [cytoplasm] + L-glycine [extracellular]. antiport: H+ vs L-glycine [e]<=>[c], encoded by KLMA_40096.
- H+ [extracellular] + L-glycine [extracellular] → H+ [cytoplasm] + L-glycine [cytoplasm]. symport: H+, L-glycine [e]=>[c], encoded by KLMA_30017.
- L-glycine [cytoplasm] + H+ [extracellular] → H+ [cytoplasm] + L-glycine [extracellular]. antiport: H+ vs L-glycine [e]<=>[c], encoded by KLMA_20544.
- H+ [extracellular] + L-glycine [extracellular] → H+ [cytoplasm] + L-glycine [cytoplasm]. symport: H+, L-glycine [e]=>[c], encoded by KLMA_60221.
- L-glycine [cytoplasm] + H+ [extracellular] → H+ [cytoplasm] + L-glycine [extracellular]. antiport: H+ vs L-glycine [e]<=>[c], encoded by KLMA_20151.
- H+ [extracellular] + L-glycine [extracellular] → H+ [cytoplasm] + L-glycine [cytoplasm]. symport: H+, L-glycine [e]=>[c], encoded by KLMA_50232.
- L-glycine [cytoplasm] + H+ [extracellular] → H+ [cytoplasm] + L-glycine [extracellular]. antiport: H+ vs L-glycine [e]<=>[c], encoded by KLMA_40084.
- H+ [extracellular] + L-glycine [extracellular] → H+ [cytoplasm] + L-glycine [cytoplasm]. symport: H+, L-glycine [e]=>[c], encoded by KLMA_30352.
- L-glycine [cytoplasm] + H+ [extracellular] → H+ [cytoplasm] + L-glycine [extracellular]. antiport: H+ vs L-glycine [e]<=>[c], encoded by KLMA_50139.
- H+ [extracellular] + L-glycine [extracellular] → H+ [cytoplasm] + L-glycine [cytoplasm]. symport: H+, L-glycine [e]=>[c], encoded by KLMA_50507.
- L-glycine [cytoplasm] + H+ [extracellular] → H+ [cytoplasm] + L-glycine [extracellular]. antiport: H+ vs L-glycine [e]<=>[c], encoded by KLMA_10519.
- H+ [extracellular] + L-glycine [extracellular] → H+ [cytoplasm] + L-glycine [cytoplasm]. symport: H+, L-glycine [e]=>[c], encoded by KLMA_10532.
- L-glycine [cytoplasm] + H+ [extracellular] → H+ [cytoplasm] + L-glycine [extracellular]. antiport: H+ vs L-glycine [e]<=>[c], encoded by KLMA_10008.
- H+ [extracellular] + L-glycine [extracellular] → H+ [cytoplasm] + L-glycine [cytoplasm]. symport: H+, L-glycine [e]=>[c], encoded by KLMA_10386.
- L-glycine [cytoplasm] + H+ [extracellular] → H+ [cytoplasm] + L-glycine [extracellular]. antiport: H+ vs L-glycine [e]<=>[c], encoded by KLMA_10010.
- H+ [extracellular] + L-glycine [extracellular] → H+ [cytoplasm] + L-glycine [cytoplasm]. symport: H+, L-glycine [e]=>[c], encoded by KLMA_70384.
- L-glycine [cytoplasm] + H+ [extracellular] → H+ [cytoplasm] + L-glycine [extracellular]. antiport: H+ vs L-glycine [e]<=>[c], encoded by KLMA_40087.
- H+ [extracellular] + L-glycine [extracellular] → H+ [cytoplasm] + L-glycine [cytoplasm]. symport: H+, L-glycine [e]=>[c], encoded by KLMA_80006.
- L-glycine [cytoplasm] + H+ [extracellular] → H+ [cytoplasm] + L-glycine [extracellular]. antiport: H+ vs L-glycine [e]<=>[c], encoded by KLMA_10789.
- H+ [extracellular] + L-glycine [extracellular] → H+ [cytoplasm] + L-glycine [cytoplasm]. symport: H+, L-glycine [e]=>[c], encoded by KLMA_80007.
- L-glycine [cytoplasm] + H+ [extracellular] → H+ [cytoplasm] + L-glycine [extracellular]. antiport: H+ vs L-glycine [e]<=>[c], encoded by KLMA_40627.
- H+ [extracellular] + L-glycine [extracellular] → H+ [cytoplasm] + L-glycine [cytoplasm]. symport: H+, L-glycine [e]=>[c], encoded by KLMA_10102.
- L-glycine [cytoplasm] + H+ [extracellular] → H+ [cytoplasm] + L-glycine [extracellular]. antiport: H+ vs L-glycine [e]<=>[c], encoded by KLMA_80071.
- H+ [extracellular] + L-glycine [extracellular] → H+ [cytoplasm] + L-glycine [cytoplasm]. symport: H+, L-glycine [e]=>[c], encoded by KLMA_60557.
- L-glycine [cytoplasm] + H+ [extracellular] → H+ [cytoplasm] + L-glycine [extracellular]. antiport: H+ vs L-glycine [e]<=>[c], encoded by KLMA_10009.
- H+ [extracellular] + L-glycine [extracellular] → H+ [cytoplasm] + L-glycine [cytoplasm]. symport: H+, L-glycine [e]=>[c], encoded by KLMA_70424.
- L-glycine [cytoplasm] → L-glycine [extracellular]. diffusion: L-glycine [c]=>[e], encoded by KLMA_40152.
- H+ [extracellular] + L-glycine [extracellular] → H+ [cytoplasm] + L-glycine [cytoplasm]. symport: H+, L-glycine [e]=>[c], encoded by KLMA_80233.
- L-glycine [cytoplasm] → L-glycine [extracellular]. diffusion: L-glycine [c]=>[e], encoded by KLMA_10689.
- H+ [extracellular] + L-glycine [extracellular] → H+ [cytoplasm] + L-glycine [cytoplasm]. symport: H+, L-glycine [e]=>[c], encoded by KLMA_70152.
- L-glycine [cytoplasm] → L-glycine [extracellular]. diffusion: L-glycine [c]=>[e], encoded by KLMA_50112.
- H+ [extracellular] + L-glycine [extracellular] → H+ [cytoplasm] + L-glycine [cytoplasm]. symport: H+, L-glycine [e]=>[c], encoded by KLMA_80122.
- L-glycine [cytoplasm] → L-glycine [extracellular]. diffusion: L-glycine [c]=>[e], encoded by KLMA_70218.
- H+ [extracellular] + L-glycine [extracellular] → H+ [cytoplasm] + L-glycine [cytoplasm]. symport: H+, L-glycine [e]=>[c], encoded by KLMA_40123.
- L-glycine [cytoplasm] → L-glycine [extracellular]. diffusion: L-glycine [c]=>[e], encoded by KLMA_10527.
- H+ [extracellular] + L-glycine [extracellular] → H+ [cytoplasm] + L-glycine [cytoplasm]. symport: H+, L-glycine [e]=>[c], encoded by KLMA_10005.
- L-glycine [cytoplasm] → L-glycine [extracellular]. diffusion: L-glycine [c]=>[e], encoded by KLMA_80235.
- H+ [cytoplasm] + L-glycine [extracellular] → L-glycine [cytoplasm] + H+ [extracellular]. antiport: H+ vs L-glycine [e]<=>[c], encoded by KLMA_30001.
- H+ [cytoplasm] + L-glycine [extracellular] → L-glycine [cytoplasm] + H+ [extracellular]. antiport: H+ vs L-glycine [e]<=>[c], encoded by KLMA_50001.
- H+ [cytoplasm] + L-glycine [extracellular] → L-glycine [cytoplasm] + H+ [extracellular]. antiport: H+ vs L-glycine [e]<=>[c], encoded by KLMA_50327.
- H+ [cytoplasm] + L-glycine [extracellular] → L-glycine [cytoplasm] + H+ [extracellular]. antiport: H+ vs L-glycine [e]<=>[c], encoded by KLMA_60558.
- H+ [cytoplasm] + L-glycine [extracellular] → L-glycine [cytoplasm] + H+ [extracellular]. antiport: H+ vs L-glycine [e]<=>[c], encoded by KLMA_70001.
- H+ [cytoplasm] + L-glycine [extracellular] → L-glycine [cytoplasm] + H+ [extracellular]. antiport: H+ vs L-glycine [e]<=>[c], encoded by KLMA_20366.
- H+ [cytoplasm] + L-glycine [extracellular] → L-glycine [cytoplasm] + H+ [extracellular]. antiport: H+ vs L-glycine [e]<=>[c], encoded by KLMA_30073.
- H+ [cytoplasm] + L-glycine [extracellular] → L-glycine [cytoplasm] + H+ [extracellular]. antiport: H+ vs L-glycine [e]<=>[c], encoded by KLMA_80416.
- H+ [cytoplasm] + L-glycine [extracellular] → L-glycine [cytoplasm] + H+ [extracellular]. antiport: H+ vs L-glycine [e]<=>[c], encoded by KLMA_50233.
- H+ [cytoplasm] + L-glycine [extracellular] → L-glycine [cytoplasm] + H+ [extracellular]. antiport: H+ vs L-glycine [e]<=>[c], encoded by KLMA_30276.
- H+ [cytoplasm] + L-glycine [extracellular] → L-glycine [cytoplasm] + H+ [extracellular]. antiport: H+ vs L-glycine [e]<=>[c], encoded by KLMA_80174.
- H+ [cytoplasm] + L-glycine [extracellular] → L-glycine [cytoplasm] + H+ [extracellular]. antiport: H+ vs L-glycine [e]<=>[c], encoded by KLMA_40096.
- H+ [cytoplasm] + L-glycine [extracellular] → L-glycine [cytoplasm] + H+ [extracellular]. antiport: H+ vs L-glycine [e]<=>[c], encoded by KLMA_20544.
- H+ [cytoplasm] + L-glycine [extracellular] → L-glycine [cytoplasm] + H+ [extracellular]. antiport: H+ vs L-glycine [e]<=>[c], encoded by KLMA_20151.
- H+ [cytoplasm] + L-glycine [extracellular] → L-glycine [cytoplasm] + H+ [extracellular]. antiport: H+ vs L-glycine [e]<=>[c], encoded by KLMA_40084.
- H+ [cytoplasm] + L-glycine [extracellular] → L-glycine [cytoplasm] + H+ [extracellular]. antiport: H+ vs L-glycine [e]<=>[c], encoded by KLMA_50139.
- H+ [cytoplasm] + L-glycine [extracellular] → L-glycine [cytoplasm] + H+ [extracellular]. antiport: H+ vs L-glycine [e]<=>[c], encoded by KLMA_10519.
- H+ [cytoplasm] + L-glycine [extracellular] → L-glycine [cytoplasm] + H+ [extracellular]. antiport: H+ vs L-glycine [e]<=>[c], encoded by KLMA_10008.
- H+ [cytoplasm] + L-glycine [extracellular] → L-glycine [cytoplasm] + H+ [extracellular]. antiport: H+ vs L-glycine [e]<=>[c], encoded by KLMA_10010.
- H+ [cytoplasm] + L-glycine [extracellular] → L-glycine [cytoplasm] + H+ [extracellular]. antiport: H+ vs L-glycine [e]<=>[c], encoded by KLMA_40087.
- H+ [cytoplasm] + L-glycine [extracellular] → L-glycine [cytoplasm] + H+ [extracellular]. antiport: H+ vs L-glycine [e]<=>[c], encoded by KLMA_10789.
- H+ [cytoplasm] + L-glycine [extracellular] → L-glycine [cytoplasm] + H+ [extracellular]. antiport: H+ vs L-glycine [e]<=>[c], encoded by KLMA_40627.
- H+ [cytoplasm] + L-glycine [extracellular] → L-glycine [cytoplasm] + H+ [extracellular]. antiport: H+ vs L-glycine [e]<=>[c], encoded by KLMA_80071.
- H+ [cytoplasm] + L-glycine [extracellular] → L-glycine [cytoplasm] + H+ [extracellular]. antiport: H+ vs L-glycine [e]<=>[c], encoded by KLMA_10009.
- L-serine [mitochondrion] ⇌ L-serine [cytoplasm]. diffusion: L-serine [m]<=>[c], no gene assigned.
- L-serine [cytoplasm] + H+ [extracellular] → H+ [cytoplasm] + L-serine [extracellular]. antiport: H+ vs L-serine [e]<=>[c], encoded by KLMA_10532.
- H+ [extracellular] + L-serine [extracellular] → H+ [cytoplasm] + L-serine [cytoplasm]. symport: H+, L-serine [e]=>[c], encoded by KLMA_50040.
- L-serine [cytoplasm] + H+ [extracellular] → H+ [cytoplasm] + L-serine [extracellular]. antiport: H+ vs L-serine [e]<=>[c], encoded by KLMA_40123.
- H+ [extracellular] + L-serine [extracellular] → H+ [cytoplasm] + L-serine [cytoplasm]. symport: H+, L-serine [e]=>[c], encoded by KLMA_20833.
- L-serine [cytoplasm] + H+ [extracellular] → H+ [cytoplasm] + L-serine [extracellular]. antiport: H+ vs L-serine [e]<=>[c], encoded by KLMA_60074.
- H+ [extracellular] + L-serine [extracellular] → H+ [cytoplasm] + L-serine [cytoplasm]. symport: H+, L-serine [e]=>[c], encoded by KLMA_50637.
- L-serine [cytoplasm] + H+ [extracellular] → H+ [cytoplasm] + L-serine [extracellular]. antiport: H+ vs L-serine [e]<=>[c], encoded by KLMA_10394.
- H+ [extracellular] + L-serine [extracellular] → H+ [cytoplasm] + L-serine [cytoplasm]. symport: H+, L-serine [e]=>[c], encoded by KLMA_10106.
- L-serine [cytoplasm] + H+ [extracellular] → H+ [cytoplasm] + L-serine [extracellular]. antiport: H+ vs L-serine [e]<=>[c], encoded by KLMA_10071.
- H+ [extracellular] + L-serine [extracellular] → H+ [cytoplasm] + L-serine [cytoplasm]. symport: H+, L-serine [e]=>[c], encoded by KLMA_60074.
- L-serine [cytoplasm] + H+ [extracellular] → H+ [cytoplasm] + L-serine [extracellular]. antiport: H+ vs L-serine [e]<=>[c], encoded by KLMA_80054.
- H+ [extracellular] + L-serine [extracellular] → H+ [cytoplasm] + L-serine [cytoplasm]. symport: H+, L-serine [e]=>[c], encoded by KLMA_10394.
- L-serine [cytoplasm] + H+ [extracellular] → H+ [cytoplasm] + L-serine [extracellular]. antiport: H+ vs L-serine [e]<=>[c], encoded by KLMA_20366.
- H+ [extracellular] + L-serine [extracellular] → H+ [cytoplasm] + L-serine [cytoplasm]. symport: H+, L-serine [e]=>[c], encoded by KLMA_10071.
- L-serine [cytoplasm] + H+ [extracellular] → H+ [cytoplasm] + L-serine [extracellular]. antiport: H+ vs L-serine [e]<=>[c], encoded by KLMA_30073.
- H+ [extracellular] + L-serine [extracellular] → H+ [cytoplasm] + L-serine [cytoplasm]. symport: H+, L-serine [e]=>[c], encoded by KLMA_80054.
- L-serine [cytoplasm] + H+ [extracellular] → H+ [cytoplasm] + L-serine [extracellular]. antiport: H+ vs L-serine [e]<=>[c], encoded by KLMA_80416.
- H+ [extracellular] + L-serine [extracellular] → H+ [cytoplasm] + L-serine [cytoplasm]. symport: H+, L-serine [e]=>[c], encoded by KLMA_30509.
- L-serine [cytoplasm] + H+ [extracellular] → H+ [cytoplasm] + L-serine [extracellular]. antiport: H+ vs L-serine [e]<=>[c], encoded by KLMA_50232.
- H+ [extracellular] + L-serine [extracellular] → H+ [cytoplasm] + L-serine [cytoplasm]. symport: H+, L-serine [e]=>[c], encoded by KLMA_10107.
- L-serine [cytoplasm] + L-threonine [extracellular] → L-threonine [cytoplasm] + L-serine [extracellular]. antiport: L-serine vs L-threonine [e]<=>[c], encoded by KLMA_20366.
- H+ [extracellular] + L-serine [extracellular] → H+ [cytoplasm] + L-serine [cytoplasm]. symport: H+, L-serine [e]=>[c], encoded by KLMA_30073.
- H+ [extracellular] + L-serine [extracellular] → H+ [cytoplasm] + L-serine [cytoplasm]. symport: H+, L-serine [e]=>[c], encoded by KLMA_70214.
- H+ [extracellular] + L-serine [extracellular] → H+ [cytoplasm] + L-serine [cytoplasm]. symport: H+, L-serine [e]=>[c], encoded by KLMA_80416.
- H+ [extracellular] + L-serine [extracellular] → H+ [cytoplasm] + L-serine [cytoplasm]. symport: H+, L-serine [e]=>[c], encoded by KLMA_30017.
- H+ [extracellular] + L-serine [extracellular] → H+ [cytoplasm] + L-serine [cytoplasm]. symport: H+, L-serine [e]=>[c], encoded by KLMA_60221.
- H+ [extracellular] + L-serine [extracellular] → H+ [cytoplasm] + L-serine [cytoplasm]. symport: H+, L-serine [e]=>[c], encoded by KLMA_50232.
- H+ [extracellular] + L-serine [extracellular] → H+ [cytoplasm] + L-serine [cytoplasm]. symport: H+, L-serine [e]=>[c], encoded by KLMA_30352.
- H+ [extracellular] + L-serine [extracellular] → H+ [cytoplasm] + L-serine [cytoplasm]. symport: H+, L-serine [e]=>[c], encoded by KLMA_50507.
- H+ [extracellular] + L-serine [extracellular] → H+ [cytoplasm] + L-serine [cytoplasm]. symport: H+, L-serine [e]=>[c], encoded by KLMA_10532.
- H+ [extracellular] + L-serine [extracellular] → H+ [cytoplasm] + L-serine [cytoplasm]. symport: H+, L-serine [e]=>[c], encoded by KLMA_10386.